Organism: Escherichia coli K-12 MG1655
Source: ECMDB

Pathway: phospholipid biosynthesis I (14:0/14:0) (PW000847)